A KEGG organism pathway
Organism: Bacteroides thetaiotaomicron 7330 (Prokaryotes > Bacteria > Bacteroidota > Bacteroides) (part 2 of 2)
Projected from a reference pathway through KEGG orthologs, so not all of it need apply to this organism.

Further reactions
  trans,trans-Farnesyl diphosphate <=> all-trans-Octaprenyl diphosphate. trans,trans-Farnesyl diphosphate + 5 Isopentenyl diphosphate <=> all-trans-Octaprenyl diphosphate + 5 Diphosphate (R09248, EC 2.5.1.90). Catalysed by octaprenyl-diphosphate synthase: sdsA (Btheta7330_05041).
  Acyl-carrier protein + Malonyl-CoA <=> Malonyl-[acyl-carrier protein]. Malonyl-CoA + Acyl-carrier protein <=> CoA + Malonyl-[acyl-carrier protein] (R01626, EC 2.3.1.39). Catalysed by [acyl-carrier-protein] S-malonyltransferase: fabD (Btheta7330_02412).
  Acetyl-CoA <=> Malonyl-CoA. ATP + Acetyl-CoA + HCO3- <=> ADP + Orthophosphate + Malonyl-CoA (R00742, EC 6.4.1.2). Catalysed by acetyl-CoA carboxylase, biotin carboxylase subunit: cfiB_1 (Btheta7330_01097), cfiB_2 (Btheta7330_01766).
  Acetate <=> Acetyl-CoA. ATP + Acetate + CoA <=> AMP + Diphosphate + Acetyl-CoA (R00235, EC 6.2.1.1). Catalysed by acetyl-CoA synthetase: acsA (Btheta7330_04534).
  cis-beta-D-Glucosyl-2-hydroxycinnamate <=> cis-2-Hydroxycinnamate. cis-beta-D-Glucosyl-2-hydroxycinnamate + H2O <=> cis-2-Hydroxycinnamate + D-Glucose (R04998, EC 3.2.1.21). Catalysed by beta-glucosidase: xyl3A_1 (Btheta7330_00111), bglX_1 (Btheta7330_01140), bglX_2 (Btheta7330_01234), xyl3A_2 (Btheta7330_01236), bglX_3 (Btheta7330_03271), bglX_4 (Btheta7330_04370), bglX_5 (Btheta7330_04719), bglB_2 (Btheta7330_04985).
  Malonyl-CoA <=> Dodecanoyl-[acyl-carrier protein]. Malonyl-CoA + Acetyl-CoA <=> Dodecanoyl-[acyl-carrier protein] (R11671). Catalysed by 3-oxoacyl-[acyl-carrier protein] reductase: fabG_2 (Btheta7330_04516); enoyl-[acyl-carrier protein] reductase I: fabI (Btheta7330_03919); [acyl-carrier-protein] S-malonyltransferase: fabD.
  L-Aspartate <=> Oxaloacetate. L-Aspartate + 2-Oxoglutarate <=> Oxaloacetate + L-Glutamate (R00355, EC 2.6.1.1). Catalysed by aspartate aminotransferase: Btheta7330_00673, aspC.
  Oxaloacetate <=> Phosphoenolpyruvate. ATP + Oxaloacetate <=> ADP + Phosphoenolpyruvate + CO2 (R00341, EC 4.1.1.49). Catalysed by phosphoenolpyruvate carboxykinase (ATP): pckA (Btheta7330_00284).
  Pyruvate <=> Phosphoenolpyruvate. ATP + Pyruvate <=> ADP + Phosphoenolpyruvate (R00200, EC 2.7.1.40). Catalysed by pyruvate kinase: pyk (Btheta7330_00229).
  Pyruvate <=> Acetyl-CoA. Pyruvate + CoA + NAD+ <=> Acetyl-CoA + CO2 + NADH + H+ (R00209, EC 1.2.1.104). Catalysed by dihydrolipoyl dehydrogenase: lpd, pdhD.
  Pyruvate <=> Acetyl-CoA. 2 Reduced ferredoxin + Acetyl-CoA + CO2 + 2 H+ <=> 2 Oxidized ferredoxin + Pyruvate + CoA (R01196, EC 1.2.7.1, 1.2.7.11). Catalysed by 2-oxoglutarate/2-oxoacid ferredoxin oxidoreductase subunit alpha: korA_1 (Btheta7330_00234), korA_2 (Btheta7330_03046); 2-oxoglutarate/2-oxoacid ferredoxin oxidoreductase subunit beta: korB_1 (Btheta7330_00233), korB_2 (Btheta7330_03048); pyruvate-ferredoxin/flavodoxin oxidoreductase: nifJ (Btheta7330_01267).
  L-Tyrosine <=> 3-(4-Hydroxyphenyl)pyruvate. L-Tyrosine + 2-Oxoglutarate <=> 3-(4-Hydroxyphenyl)pyruvate + L-Glutamate (R00734, EC 2.6.1.1, 2.6.1.9). Catalysed by aspartate aminotransferase: Btheta7330_00673, aspC; histidinol-phosphate aminotransferase: hisC.
  Dimethylallyl diphosphate <=> tRNA containing 6-isopentenyladenosine. Dimethylallyl diphosphate + tRNA adenine <=> Diphosphate + tRNA containing 6-isopentenyladenosine (R01122, EC 2.5.1.75). Catalysed by tRNA dimethylallyltransferase: miaA_1 (Btheta7330_03776), miaA_2 (Btheta7330_03905).
  Dimethylallyl diphosphate <=> 1-Hydroxy-2-methyl-2-butenyl 4-diphosphate. Dimethylallyl diphosphate + 2 Oxidized ferredoxin + H2O <=> 1-Hydroxy-2-methyl-2-butenyl 4-diphosphate + 2 Reduced ferredoxin + 2 H+ (R08210, EC 1.17.7.4). Catalysed by 4-hydroxy-3-methylbut-2-en-1-yl diphosphate reductase: ispH.
  2-Oxoglutarate <=> Succinyl-CoA. 2 Reduced ferredoxin + Succinyl-CoA + CO2 + 2 H+ <=> 2 Oxidized ferredoxin + 2-Oxoglutarate + CoA (R01197, EC 1.2.7.11, 1.2.7.3). Catalysed by 2-oxoglutarate/2-oxoacid ferredoxin oxidoreductase subunit alpha: korA_1, korA_2; 2-oxoglutarate/2-oxoacid ferredoxin oxidoreductase subunit beta: korB_1, korB_2; 2-oxoglutarate ferredoxin oxidoreductase subunit delta: boxA (Btheta7330_03045); 2-oxoglutarate ferredoxin oxidoreductase subunit gamma: porC (Btheta7330_03049).
  2-Oxoglutarate <=> Succinyl-CoA. 2-Oxoglutarate + CoA + NAD+ <=> Succinyl-CoA + CO2 + NADH + H+ (R08549, EC 1.2.1.105). Catalysed by dihydrolipoyl dehydrogenase: lpd, pdhD; 2-oxoglutarate dehydrogenase E2 component (dihydrolipoamide succinyltransferase): pdhC (Btheta7330_03066).
  L-Glutamate <=> 2-Oxoglutarate. 2 L-Glutamate + NADP+ <=> L-Glutamine + 2-Oxoglutarate + NADPH + H+ (R00114, EC 1.4.1.13). Catalysed by glutamate synthase (NADPH) large chain: gltB_2 (Btheta7330_02049); glutamate synthase (NADPH) small chain: gltB_1 (Btheta7330_02048), gltD (Btheta7330_03789).
  L-Glutamate <=> L-Glutamyl 5-phosphate. ATP + L-Glutamate <=> ADP + L-Glutamyl 5-phosphate (R00239, EC 2.7.2.11). Catalysed by glutamate 5-kinase: proB (Btheta7330_04577).
  N-Acetyl-L-glutamate <=> N-Acetyl-L-glutamate 5-phosphate. ATP + N-Acetyl-L-glutamate <=> ADP + N-Acetyl-L-glutamate 5-phosphate (R02649, EC 2.7.2.8). Catalysed by acetylglutamate kinase: argB (Btheta7330_04905).
  Uroporphyrinogen I <=> Coproporphyrinogen I. Uroporphyrinogen I <=> Coproporphyrinogen I + 4 CO2 (R04972, EC 4.1.1.37). Catalysed by uroporphyrinogen decarboxylase: hemE.
  3-Phospho-D-glycerate <=> 3-Phospho-D-glyceroyl phosphate. ATP + 3-Phospho-D-glycerate <=> ADP + 3-Phospho-D-glyceroyl phosphate (R01512, EC 2.7.2.3). Catalysed by phosphoglycerate kinase: pgk (Btheta7330_01346).
  3-Phospho-D-glycerate <=> 3-Phosphonooxypyruvate. 3-Phospho-D-glycerate + NAD+ <=> 3-Phosphonooxypyruvate + NADH + H+ (R01513, EC 1.1.1.95). Catalysed by D-3-phosphoglycerate dehydrogenase / 2-oxoglutarate reductase: serA (Btheta7330_02722).
  L-Serine <=> Pyruvate. L-Serine <=> Pyruvate + Ammonia (R00220, EC 4.3.1.17). Catalysed by L-serine dehydratase: tdcG (Btheta7330_03318).
  L-Serine <=> O-Phospho-L-serine. O-Phospho-L-serine + H2O <=> L-Serine + Orthophosphate (R00582, EC 3.1.3.3). Catalysed by phosphoserine phosphatase: serB (Btheta7330_02457).
  O-Phospho-L-serine <=> 3-Phosphonooxypyruvate. O-Phospho-L-serine + 2-Oxoglutarate <=> 3-Phosphonooxypyruvate + L-Glutamate (R04173, EC 2.6.1.52). Catalysed by phosphoserine aminotransferase: serC (Btheta7330_02723).
  L-Cystathionine <=> L-Homocysteine. L-Cystathionine + H2O <=> L-Homocysteine + Ammonia + Pyruvate (R01286, EC 4.4.1.13). Catalysed by cysteine-S-conjugate beta-lyase: patB_1 (Btheta7330_01820), patB_2 (Btheta7330_04090).
  L-Homocysteine <=> L-Methionine. 5-Methyltetrahydrofolate + L-Homocysteine <=> Tetrahydrofolate + L-Methionine (R00946, EC 2.1.1.13). Catalysed by 5-methyltetrahydrofolate--homocysteine methyltransferase: metH_3 (Btheta7330_03184).
  2-(2'-Methylthio)ethylmalic acid <=> 3-(2'-Methylthio)ethylmalic acid (R08620, EC 4.2.1.170). Catalysed by 3-isopropylmalate/(R)-2-methylmalate dehydratase large subunit: leuC.
  2-Oxo-5-methylthiopentanoic acid <=> Homomethionine. 2-Oxo-5-methylthiopentanoic acid + L-Amino acid <=> Homomethionine + 2-Oxo acid (R08622, EC 2.6.1.-). Catalysed by branched-chain amino acid aminotransferase: ilvE.
  D-Glycerate <=> 2-Phospho-D-glycerate. D-Glycerate + ATP <=> 2-Phospho-D-glycerate + ADP (R08572, EC 2.7.1.165). Catalysed by glycerate 2-kinase: garK (Btheta7330_01778).
  2-Phospho-D-glycerate <=> Phosphoenolpyruvate. 2-Phospho-D-glycerate <=> Phosphoenolpyruvate + H2O (R00658, EC 4.2.1.11). Catalysed by enolase 1/2/3: eno (Btheta7330_03406).
  2-Phospho-D-glycerate <=> 3-Phospho-D-glycerate (R01518, EC 5.4.2.11, 5.4.2.12). Catalysed by 2,3-bisphosphoglycerate-dependent phosphoglycerate mutase: gpmA_1 (Btheta7330_01399), gpmA_2 (Btheta7330_01635); 2,3-bisphosphoglycerate-independent phosphoglycerate mutase: gpmI (Btheta7330_04882); 2,3-bisphosphoglycerate-independent phosphoglycerate mutase: Btheta7330_00689.
  Ammonia <=> L-Glutamine. L-Glutamine + H2O <=> L-Glutamate + Ammonia (R00256, EC 3.5.1.2, 6.3.5.5). Catalysed by glutaminase: glsA1 (Btheta7330_04431); carbamoyl-phosphate synthase large subunit: carB_1, carB_2; carbamoyl-phosphate synthase small subunit: carA.
  L-Proline <=> (S)-1-Pyrroline-5-carboxylate. L-Proline + NAD+ <=> (S)-1-Pyrroline-5-carboxylate + NADH + H+ (R01248, EC 1.5.1.2). Catalysed by pyrroline-5-carboxylate reductase: proC_1 (Btheta7330_01110), proC_2 (Btheta7330_04532).
  L-Proline <=> (S)-1-Pyrroline-5-carboxylate. L-Proline + NADP+ <=> (S)-1-Pyrroline-5-carboxylate + NADPH + H+ (R01251, EC 1.5.1.2). Catalysed by pyrroline-5-carboxylate reductase: proC_1, proC_2.
  CDP-diacylglycerol <=> Phosphatidylserine. CDP-diacylglycerol + L-Serine <=> CMP + Phosphatidylserine (R01800, EC 2.7.8.8). Catalysed by CDP-diacylglycerol---serine O-phosphatidyltransferase: pgsA (Btheta7330_00810).
  Phosphatidylserine <=> Phosphatidylethanolamine. Phosphatidylserine <=> Phosphatidylethanolamine + CO2 (R02055, EC 4.1.1.65). Catalysed by phosphatidylserine decarboxylase: Btheta7330_00811.
  Phosphatidate <=> CDP-diacylglycerol. CTP + Phosphatidate <=> Diphosphate + CDP-diacylglycerol (R01799, EC 2.7.7.41). Catalysed by phosphatidate cytidylyltransferase: cdsA_1 (Btheta7330_03623), cdsA_2 (Btheta7330_04250).
  Phosphatidate <=> 1-Acyl-sn-glycerol 3-phosphate. Phosphatidate + CoA <=> 1-Acyl-sn-glycerol 3-phosphate + Acyl-CoA (R02241, EC 2.3.1.51). Catalysed by 1-acyl-sn-glycerol-3-phosphate acyltransferase: plsC (Btheta7330_03132).
  ADP <=> ATP. ATP + NDP <=> ADP + Nucleoside triphosphate (R00331, EC 2.7.4.6). Catalysed by nucleoside-diphosphate kinase: ndk (Btheta7330_00518).
  L-Glutamate 5-semialdehyde <=> L-Glutamyl 5-phosphate. L-Glutamate 5-semialdehyde + Orthophosphate + NADP+ <=> L-Glutamyl 5-phosphate + NADPH + H+ (R03313, EC 1.2.1.41). Catalysed by glutamate-5-semialdehyde dehydrogenase: proA (Btheta7330_04578).
  N-Acetyl-L-glutamate 5-semialdehyde <=> N-Acetyl-L-glutamate 5-phosphate. N-Acetyl-L-glutamate 5-semialdehyde + Orthophosphate + NADP+ <=> N-Acetyl-L-glutamate 5-phosphate + NADPH + H+ (R03443, EC 1.2.1.38). Catalysed by N-acetyl-gamma-glutamyl-phosphate reductase: argC (Btheta7330_04530).
  sn-Glycerol 3-phosphate <=> Glycerone phosphate. sn-Glycerol 3-phosphate + NAD+ <=> Glycerone phosphate + NADH + H+ (R00842, EC 1.1.1.94). Catalysed by glycerol-3-phosphate dehydrogenase (NAD(P)+): gpsA (Btheta7330_00920).
  sn-Glycerol 3-phosphate <=> Glycerone phosphate. sn-Glycerol 3-phosphate + NADP+ <=> Glycerone phosphate + NADPH + H+ (R00844, EC 1.1.1.94). Catalysed by glycerol-3-phosphate dehydrogenase (NAD(P)+): gpsA.
  D-Ribulose 5-phosphate <=> D-Xylulose 5-phosphate (R01529, EC 5.1.3.1). Catalysed by ribulose-phosphate 3-epimerase: rpe (Btheta7330_00538).
  2-Polyprenyl-6-methoxy-1,4-benzoquinone <=> 2-Polyprenyl-3-methyl-6-methoxy-1,4-benzoquinone. 2-Polyprenyl-6-methoxy-1,4-benzoquinone + S-Adenosyl-L-methionine <=> 2-Polyprenyl-3-methyl-6-methoxy-1,4-benzoquinone + S-Adenosyl-L-homocysteine (R08774). Catalysed by demethylmenaquinone methyltransferase / 2-methoxy-6-polyprenyl-1,4-benzoquinol methylase: ubiE.
  D-Fructose 6-phosphate <=> D-Fructose 1,6-bisphosphate. ATP + D-Fructose 6-phosphate <=> ADP + D-Fructose 1,6-bisphosphate (R00756, EC 2.7.1.11). Catalysed by 6-phosphofructokinase 1: pfkA_1 (Btheta7330_00982), pfkA_2 (Btheta7330_01638); ATP-dependent phosphofructokinase / diphosphate-dependent phosphofructokinase: pfkA_4 (Btheta7330_04944).
  D-Fructose 1,6-bisphosphate <=> Glycerone phosphate + D-Glyceraldehyde 3-phosphate (R01068, EC 4.1.2.13). Catalysed by fructose-bisphosphate aldolase, class II: fda (Btheta7330_01326); fructose-bisphosphate aldolase, class I: fbaB_1 (Btheta7330_01400), fbaB_2 (Btheta7330_01634).
  D-Glyceraldehyde 3-phosphate <=> Glycerone phosphate (R01015, EC 5.3.1.1). Catalysed by triosephosphate isomerase (TIM): tpiA (Btheta7330_00522).
  D-Glyceraldehyde 3-phosphate <=> 3-Phospho-D-glyceroyl phosphate. D-Glyceraldehyde 3-phosphate + Orthophosphate + NAD+ <=> 3-Phospho-D-glyceroyl phosphate + NADH + H+ (R01061, EC 1.2.1.12). Catalysed by glyceraldehyde 3-phosphate dehydrogenase (phosphorylating): gapA (Btheta7330_03841).
  D-Glyceraldehyde 3-phosphate + D-Fructose 6-phosphate <=> D-Erythrose 4-phosphate + D-Xylulose 5-phosphate. D-Fructose 6-phosphate + D-Glyceraldehyde 3-phosphate <=> D-Erythrose 4-phosphate + D-Xylulose 5-phosphate (R01067, EC 2.2.1.1). Catalysed by transketolase: tkt (Btheta7330_03031).
  D-Glyceraldehyde 3-phosphate + Sedoheptulose 7-phosphate <=> D-Xylulose 5-phosphate + D-Ribose 5-phosphate. Sedoheptulose 7-phosphate + D-Glyceraldehyde 3-phosphate <=> D-Ribose 5-phosphate + D-Xylulose 5-phosphate (R01641, EC 2.2.1.1). Catalysed by transketolase: tkt.
  D-Ribose 5-phosphate <=> 5-Phospho-alpha-D-ribose 1-diphosphate. ATP + D-Ribose 5-phosphate <=> AMP + 5-Phospho-alpha-D-ribose 1-diphosphate (R01049, EC 2.7.6.1). Catalysed by ribose-phosphate pyrophosphokinase: prs (Btheta7330_02368).
  D-Ribose 5-phosphate <=> D-Ribulose 5-phosphate (R01056, EC 5.3.1.6). Catalysed by ribose 5-phosphate isomerase A: rpiA (Btheta7330_01061); ribose 5-phosphate isomerase B: rpiB (Btheta7330_03032).
  D-Glyceraldehyde 3-phosphate + Sedoheptulose 7-phosphate <=> D-Erythrose 4-phosphate + D-Fructose 6-phosphate. Sedoheptulose 7-phosphate + D-Glyceraldehyde 3-phosphate <=> D-Erythrose 4-phosphate + D-Fructose 6-phosphate (R08575, EC 2.2.1.2). Catalysed by transaldolase: tal (Btheta7330_01401).
  D-Fructose 6-phosphate <=> D-Fructose 1,6-bisphosphate. D-Fructose 1,6-bisphosphate + H2O <=> D-Fructose 6-phosphate + Orthophosphate (R00762, EC 3.1.3.11). Catalysed by fructose-1,6-bisphosphatase III: fbp (Btheta7330_02860).
  D-Fructose 6-phosphate <=> D-Fructose 1,6-bisphosphate. Diphosphate + D-Fructose 6-phosphate <=> Orthophosphate + D-Fructose 1,6-bisphosphate (R00764, EC 2.7.1.90). Catalysed by diphosphate-dependent phosphofructokinase: pfkA_3 (Btheta7330_03070); ATP-dependent phosphofructokinase / diphosphate-dependent phosphofructokinase: pfkA_4.
  2-Oxoadipate <=> Glutaryl-CoA. 2-Oxoadipate + CoA + NAD+ <=> Glutaryl-CoA + CO2 + NADH + H+ (R01933, EC 1.2.1.-). Catalysed by dihydrolipoyl dehydrogenase: lpd, pdhD; 2-oxoglutarate dehydrogenase E2 component (dihydrolipoamide succinyltransferase): pdhC.
  Indole <=> L-Tryptophan. L-Serine + Indole <=> L-Tryptophan + H2O (R00674, EC 4.2.1.20). Catalysed by tryptophan synthase alpha chain: trpA; tryptophan synthase beta chain: trpB_1; tryptophan synthase beta chain: trpB_2.
  meso-2,6-Diaminoheptanedioate <=> L-2-Amino-6-oxoheptanedioate. meso-2,6-Diaminoheptanedioate + NADP+ + H2O <=> L-2-Amino-6-oxoheptanedioate + Ammonia + NADPH + H+ (R02755, EC 1.4.1.16). Catalysed by diaminopimelate dehydrogenase: ddh (Btheta7330_01067).
  L-Arginine <=> Urea + L-Ornithine. L-Arginine + H2O <=> L-Ornithine + Urea (R00551, EC 3.5.3.1). Catalysed by arginase: arg (Btheta7330_00731).
  L-Arginine <=> Agmatine. L-Arginine <=> Agmatine + CO2 (R00566, EC 4.1.1.19). Catalysed by arginine decarboxylase: speA (Btheta7330_04906).
  Agmatine <=> N-Carbamoylputrescine. Agmatine + H2O <=> N-Carbamoylputrescine + Ammonia (R01416, EC 3.5.3.12). Catalysed by agmatine deiminase: aguA_1 (Btheta7330_02506).
  Agmatine <=> N1-[(S)-3-amino-3-carboxypropyl]agmatine. N1-[(S)-3-amino-3-carboxypropyl]agmatine + NADP+ + H2O <=> Agmatine + L-Aspartate 4-semialdehyde + NADPH + H+ (R13291, EC 1.5.1.55). Catalysed by carboxyaminopropylagmatine dehydrogenase: Btheta7330_03365.
  N1-[(S)-3-amino-3-carboxypropyl]agmatine <=> N1-(3-Aminopropyl)agmatine. N1-[(S)-3-amino-3-carboxypropyl]agmatine <=> N1-(3-Aminopropyl)agmatine + CO2 (R13284, EC 4.1.1.127). Catalysed by carboxyaminopropylagmatine decarboxylase: nspC (Btheta7330_02258).
  Propanoyl-CoA <=> (S)-Methylmalonyl-CoA. ATP + Propanoyl-CoA + HCO3- <=> ADP + Orthophosphate + (S)-Methylmalonyl-CoA (R01859, EC 6.4.1.3). Catalysed by propionyl-CoA carboxylase beta subunit: accD5_1 (Btheta7330_01095), accD5_3 (Btheta7330_01765).
  Isocitrate <=> Oxalosuccinate. Isocitrate + NADP+ <=> Oxalosuccinate + NADPH + H+ (R01899, EC 1.1.1.42). Catalysed by isocitrate dehydrogenase: icd (Btheta7330_00972).
  Oxalosuccinate <=> 2-Oxoglutarate. Oxalosuccinate <=> 2-Oxoglutarate + CO2 (R00268, EC 1.1.1.42). Catalysed by isocitrate dehydrogenase: icd.
  (S)-Malate <=> Fumarate. (S)-Malate <=> Fumarate + H2O (R01082, EC 4.2.1.2). Catalysed by fumarate hydratase, class I: fumB (Btheta7330_00786).
  D-Glucose 1-phosphate <=> alpha-D-Glucose 6-phosphate (R00959, EC 5.4.2.2). Catalysed by phosphoglucomutase: pgcA (Btheta7330_01520).
  alpha-D-Glucose 6-phosphate <=> beta-D-Glucose 6-phosphate (R02739, EC 5.3.1.9). Catalysed by glucose-6-phosphate isomerase: pgi (Btheta7330_00919).
  beta-D-Glucose 6-phosphate <=> D-Glucono-1,5-lactone 6-phosphate. beta-D-Glucose 6-phosphate + NADP+ <=> D-Glucono-1,5-lactone 6-phosphate + NADPH + H+ (R02736, EC 1.1.1.363, 1.1.1.49). Catalysed by glucose-6-phosphate 1-dehydrogenase: zwf (Btheta7330_02853).
  D-Glucono-1,5-lactone 6-phosphate <=> 6-Phospho-D-gluconate. D-Glucono-1,5-lactone 6-phosphate + H2O <=> 6-Phospho-D-gluconate (R02035, EC 3.1.1.31). Catalysed by 6-phosphogluconolactonase: pgl_2 (Btheta7330_02852); 6-phosphogluconolactonase: pgl_3 (Btheta7330_03700).
  6-Phospho-D-gluconate <=> D-Ribulose 5-phosphate. 6-Phospho-D-gluconate + NADP+ <=> D-Ribulose 5-phosphate + CO2 + NADPH + H+ (R01528, EC 1.1.1.44). Catalysed by 6-phosphogluconate dehydrogenase: gndA (Btheta7330_02854).
  6-Phospho-D-gluconate <=> D-Ribulose 5-phosphate. 6-Phospho-D-gluconate + NAD+ <=> D-Ribulose 5-phosphate + CO2 + NADH + H+ (R10221, EC 1.1.1.343). Catalysed by 6-phosphogluconate dehydrogenase: gndA.
  beta-D-Glucose 6-phosphate <=> D-Glucono-1,5-lactone 6-phosphate. beta-D-Glucose 6-phosphate + NAD+ <=> D-Glucono-1,5-lactone 6-phosphate + NADH + H+ (R10907, EC 1.1.1.363). Catalysed by glucose-6-phosphate 1-dehydrogenase: zwf.
  alpha-D-Glucose 6-phosphate <=> beta-D-Fructose 6-phosphate (R02740, EC 5.3.1.9). Catalysed by glucose-6-phosphate isomerase: pgi.
  alpha-D-Glucose 6-phosphate <=> D-Fructose 6-phosphate (R13199, EC 5.3.1.9). Catalysed by glucose-6-phosphate isomerase: pgi.
  D-Glucose 1-phosphate <=> D-Glucose 6-phosphate (R08639, EC 5.4.2.2). Catalysed by phosphoglucomutase: pgcA.
  D-Glucose 6-phosphate <=> D-Glucose. ATP + D-Glucose <=> ADP + D-Glucose 6-phosphate (R00299, EC 2.7.1.1, 2.7.1.2). Catalysed by hexokinase: Btheta7330_04294; glucokinase: glcK (Btheta7330_03338), glkA (Btheta7330_04352), mak (Btheta7330_04685).
  D-Glucose 6-phosphate <=> D-Fructose 6-phosphate (R00771, EC 5.3.1.9). Catalysed by glucose-6-phosphate isomerase: pgi.
  D-Glucose 6-phosphate <=> 1D-myo-Inositol 3-phosphate (R07324, EC 5.5.1.4). Catalysed by myo-inositol-1-phosphate synthase: Btheta7330_01688.
  1D-myo-Inositol 3-phosphate <=> myo-Inositol. 1D-myo-Inositol 3-phosphate + H2O <=> myo-Inositol + Orthophosphate (R01187, EC 3.1.3.25). Catalysed by myo-inositol-1(or 4)-monophosphatase: suhB (Btheta7330_00271).
  Starch <=> D-Glucose 1-phosphate. Starch + Orthophosphate <=> Amylose + D-Glucose 1-phosphate (R02111, EC 2.4.1.1). Catalysed by glycogen phosphorylase: malP_1 (Btheta7330_01640), malP_2 (Btheta7330_01935); 4-alpha-glucanotransferase: malQ (Btheta7330_00895); pullulanase: pulA_1 (Btheta7330_01396), pulA_2 (Btheta7330_03298).
  Starch <=> Maltose + Dextrin. Starch <=> Dextrin + Maltose (R02112, EC 3.2.1.1). Catalysed by alpha-amylase: Btheta7330_03297, Btheta7330_04598; alpha-amylase: Btheta7330_03795.
  Maltodextrin <=> Maltose. Maltodextrin + H2O <=> Maltose (R11262, EC 3.2.1.1). Catalysed by alpha-amylase: Btheta7330_03297, Btheta7330_04598; alpha-amylase: Btheta7330_03795.
  L-Homoserine <=> O-Succinyl-L-homoserine. Succinyl-CoA + L-Homoserine <=> CoA + O-Succinyl-L-homoserine (R01777, EC 2.3.1.46). Catalysed by homoserine O-succinyltransferase/O-acetyltransferase: metA (Btheta7330_00675).
  Succinate <=> Succinyl-CoA. ATP + Succinate + CoA <=> ADP + Orthophosphate + Succinyl-CoA (R00405, EC 6.2.1.5). Catalysed by succinyl-CoA synthetase alpha subunit: sucD (Btheta7330_02410); succinyl-CoA synthetase beta subunit: sucC (Btheta7330_02411).
  Succinate <=> Fumarate. Quinone + Succinate <=> Hydroquinone + Fumarate (R02164, EC 1.3.5.1). Catalysed by succinate dehydrogenase flavoprotein subunit: frdA (Btheta7330_00064); succinate dehydrogenase iron-sulfur subunit: frdB (Btheta7330_00063); succinate dehydrogenase cytochrome b subunit: Btheta7330_00065.
  L-Threonine <=> Glycine. L-Threonine <=> Glycine + Acetaldehyde (R00751, EC 4.1.2.48). Catalysed by threonine aldolase: ltaE (Btheta7330_01196).
  Penicillin <=> Penicilloic acid. Penicillin + H2O <=> Penicilloic acid (R06363, EC 3.5.2.6). Catalysed by beta-lactamase class A: per1 (Btheta7330_03574).
  Aminofructose 6-phosphate <=> Iminoerythrose 4-phosphate. Aminofructose 6-phosphate + D-Ribose 5-phosphate <=> Iminoerythrose 4-phosphate + Sedoheptulose 7-phosphate (R06590, EC 2.2.1.1). Catalysed by transketolase: tkt.
  AMP <=> ADP. ATP + AMP <=> 2 ADP (R00127, EC 2.7.4.3). Catalysed by adenylate kinase: adk (Btheta7330_03712).
  IMP <=> 1-(5'-Phosphoribosyl)-5-formamido-4-imidazolecarboxamide. IMP + H2O <=> 1-(5'-Phosphoribosyl)-5-formamido-4-imidazolecarboxamide (R01127, EC 3.5.4.10). Catalysed by phosphoribosylaminoimidazolecarboxamide formyltransferase / IMP cyclohydrolase: purH_1 (Btheta7330_02013), purH_2 (Btheta7330_04476).
  IMP <=> Xanthosine 5'-phosphate. IMP + NAD+ + H2O <=> Xanthosine 5'-phosphate + NADH + H+ (R01130, EC 1.1.1.205). Catalysed by IMP dehydrogenase: guaB (Btheta7330_00432).
  Xanthosine 5'-phosphate <=> Xanthine. Xanthosine 5'-phosphate + Diphosphate <=> Xanthine + 5-Phospho-alpha-D-ribose 1-diphosphate (R02142, EC 2.4.2.22, 2.4.2.8). Catalysed by hypoxanthine phosphoribosyltransferase: hpt (Btheta7330_03713); xanthine phosphoribosyltransferase: xpt (Btheta7330_02950).
  Xanthosine 5'-phosphate <=> Xanthosine. Xanthosine 5'-phosphate + H2O <=> Xanthosine + Orthophosphate (R02719, EC 3.1.3.5). Catalysed by 5'-nucleotidase: yfkN_2 (Btheta7330_04304); 5'/3'-nucleotidase: surE (Btheta7330_04253).
  Xanthosine <=> Xanthine. Xanthosine + Orthophosphate <=> Xanthine + alpha-D-Ribose 1-phosphate (R02297, EC 2.4.2.1). Catalysed by purine-nucleoside phosphorylase: punA (Btheta7330_01131).
  L-Asparagine <=> L-Aspartate. ATP + L-Aspartate + Ammonia <=> AMP + Diphosphate + L-Asparagine (R00483, EC 6.3.1.1). Catalysed by aspartate--ammonia ligase: asnA (Btheta7330_00913).
  L-Asparagine <=> L-Aspartate. L-Asparagine + H2O <=> L-Aspartate + Ammonia (R00485, EC 3.5.1.1). Catalysed by L-asparaginase: ansB (Btheta7330_00321), ansA_1 (Btheta7330_00687), ansA_2 (Btheta7330_02024).
  Sulfate <=> Adenylyl sulfate. ATP + Sulfate <=> Diphosphate + Adenylyl sulfate (R00529, EC 2.7.7.4). Catalysed by sulfate adenylyltransferase subunit 1: cysN (Btheta7330_02963); sulfate adenylyltransferase subunit 2: cysD (Btheta7330_02964).
  L-Asparagine <=> L-Aspartate. ATP + L-Aspartate + L-Glutamine + H2O <=> AMP + Diphosphate + L-Asparagine + L-Glutamate (R00578, EC 6.3.5.4). Catalysed by asparagine synthase (glutamine-hydrolysing): asnB (Btheta7330_02047).
  N-Acetylornithine <=> L-Ornithine. N-Acetylornithine + H2O <=> Acetate + L-Ornithine (R00669, EC 3.5.1.16). Catalysed by acetylornithine deacetylase: argE (Btheta7330_04746).
  5-Phosphoribosylamine <=> 5-Phospho-alpha-D-ribose 1-diphosphate. 5-Phosphoribosylamine + Diphosphate + L-Glutamate <=> L-Glutamine + 5-Phospho-alpha-D-ribose 1-diphosphate + H2O (R01072, EC 2.4.2.14). Catalysed by amidophosphoribosyltransferase: purF_1 (Btheta7330_02051), purF_2 (Btheta7330_03396).
  L-Leucine <=> 4-Methyl-2-oxopentanoate. L-Leucine + 2-Oxoglutarate <=> 4-Methyl-2-oxopentanoate + L-Glutamate (R01090, EC 2.6.1.42). Catalysed by branched-chain amino acid aminotransferase: ilvE.
  alpha-D-Glucose <=> beta-D-Glucose (R01602, EC 5.1.3.3). Catalysed by aldose 1-epimerase: mro_1 (Btheta7330_00191), mro_2 (Btheta7330_00220), mro_3 (Btheta7330_03008), mro_4 (Btheta7330_03023), mro_5 (Btheta7330_04766), mro_6 (Btheta7330_04769).
  beta-D-Glucose <=> beta-D-Glucose 6-phosphate. ATP + beta-D-Glucose <=> ADP + beta-D-Glucose 6-phosphate (R01600, EC 2.7.1.1, 2.7.1.2). Catalysed by hexokinase: Btheta7330_04294; glucokinase: glcK, glkA, mak.
  alpha-D-Glucose <=> alpha-D-Glucose 6-phosphate. ATP + alpha-D-Glucose <=> ADP + alpha-D-Glucose 6-phosphate (R01786, EC 2.7.1.1, 2.7.1.2). Catalysed by hexokinase: Btheta7330_04294; glucokinase: glcK, glkA, mak.
  N-Acetylornithine <=> N-Acetyl-L-glutamate 5-semialdehyde. N-Acetylornithine + 2-Oxoglutarate <=> N-Acetyl-L-glutamate 5-semialdehyde + L-Glutamate (R02283, EC 2.6.1.11). Catalysed by acetylornithine/N-succinyldiaminopimelate aminotransferase: argD (Btheta7330_04531).
  Prunasin <=> Mandelonitrile. Prunasin + H2O <=> Mandelonitrile + D-Glucose (R02558, EC 3.2.1.21). Catalysed by beta-glucosidase: xyl3A_1, bglX_1, bglX_2, xyl3A_2, bglX_3, bglX_4, bglX_5, bglB_2.
  Prunasin <=> Amygdalin. Prunasin + D-Glucose <=> Amygdalin + H2O (R02985, EC 3.2.1.21). Catalysed by beta-glucosidase: xyl3A_1, bglX_1, bglX_2, xyl3A_2, bglX_3, bglX_4, bglX_5, bglB_2.
  5-Phosphoribosylamine <=> 5'-Phosphoribosylglycinamide. ATP + 5-Phosphoribosylamine + Glycine <=> ADP + Orthophosphate + 5'-Phosphoribosylglycinamide (R04144, EC 6.3.4.13). Catalysed by phosphoribosylamine---glycine ligase: purD (Btheta7330_05050).
  5'-Phosphoribosylglycinamide <=> 5'-Phosphoribosyl-N-formylglycinamide. 10-Formyltetrahydrofolate + 5'-Phosphoribosylglycinamide <=> Tetrahydrofolate + 5'-Phosphoribosyl-N-formylglycinamide (R04325, EC 2.1.2.2). Catalysed by phosphoribosylglycinamide formyltransferase 1: purN (Btheta7330_04940).
  5'-Phosphoribosyl-N-formylglycinamide <=> 2-(Formamido)-N1-(5'-phosphoribosyl)acetamidine. ATP + 5'-Phosphoribosyl-N-formylglycinamide + L-Glutamine + H2O <=> ADP + Orthophosphate + 2-(Formamido)-N1-(5'-phosphoribosyl)acetamidine + L-Glutamate (R04463, EC 6.3.5.3). Catalysed by phosphoribosylformylglycinamidine synthase: purL (Btheta7330_01282).
  2-(Formamido)-N1-(5'-phosphoribosyl)acetamidine <=> Aminoimidazole ribotide. ATP + 2-(Formamido)-N1-(5'-phosphoribosyl)acetamidine <=> ADP + Orthophosphate + Aminoimidazole ribotide (R04208, EC 6.3.3.1). Catalysed by phosphoribosylformylglycinamidine cyclo-ligase: purM (Btheta7330_03897).
  5-Carboxyamino-1-(5-phospho-D-ribosyl)imidazole <=> 1-(5-Phospho-D-ribosyl)-5-amino-4-imidazolecarboxylate (R07405, EC 5.4.99.18). Catalysed by 5-(carboxyamino)imidazole ribonucleotide mutase: purE (Btheta7330_04377).
  1-(5-Phospho-D-ribosyl)-5-amino-4-imidazolecarboxylate <=> 1-(5'-Phosphoribosyl)-5-amino-4-(N-succinocarboxamide)-imidazole. ATP + 1-(5-Phospho-D-ribosyl)-5-amino-4-imidazolecarboxylate + L-Aspartate <=> ADP + Orthophosphate + 1-(5'-Phosphoribosyl)-5-amino-4-(N-succinocarboxamide)-imidazole (R04591, EC 6.3.2.6). Catalysed by phosphoribosylaminoimidazole-succinocarboxamide synthase: purC (Btheta7330_03890).
  1-(5'-Phosphoribosyl)-5-amino-4-(N-succinocarboxamide)-imidazole <=> 1-(5'-Phosphoribosyl)-5-amino-4-imidazolecarboxamide. 1-(5'-Phosphoribosyl)-5-amino-4-(N-succinocarboxamide)-imidazole <=> Fumarate + 1-(5'-Phosphoribosyl)-5-amino-4-imidazolecarboxamide (R04559, EC 4.3.2.2). Catalysed by adenylosuccinate lyase: purB (Btheta7330_00462).
  1-(5'-Phosphoribosyl)-5-amino-4-imidazolecarboxamide <=> 1-(5'-Phosphoribosyl)-5-formamido-4-imidazolecarboxamide. 10-Formyltetrahydrofolate + 1-(5'-Phosphoribosyl)-5-amino-4-imidazolecarboxamide <=> Tetrahydrofolate + 1-(5'-Phosphoribosyl)-5-formamido-4-imidazolecarboxamide (R04560, EC 2.1.2.3). Catalysed by phosphoribosylaminoimidazolecarboxamide formyltransferase / IMP cyclohydrolase: purH_1, purH_2.
  5'-Phosphoribosylglycinamide <=> 5'-Phosphoribosyl-N-formylglycinamide. Formate + ATP + 5'-Phosphoribosylglycinamide <=> ADP + Orthophosphate + 5'-Phosphoribosyl-N-formylglycinamide (R06974, EC 6.3.1.21). Catalysed by phosphoribosylglycinamide formyltransferase 2: purT_1 (Btheta7330_02325).
  2-Octaprenyl-6-methoxy-1,4-benzoquinone <=> 2-Octaprenyl-3-methyl-6-methoxy-1,4-benzoquinone. 2-Octaprenyl-6-methoxy-1,4-benzoquinone + S-Adenosyl-L-methionine <=> 2-Octaprenyl-3-methyl-6-methoxy-1,4-benzoquinone + S-Adenosyl-L-homocysteine (R04990). Catalysed by demethylmenaquinone methyltransferase / 2-methoxy-6-polyprenyl-1,4-benzoquinol methylase: ubiE.
  D-Fructose <=> D-Fructose 6-phosphate. ATP + D-Fructose <=> ADP + D-Fructose 6-phosphate (R00760, EC 2.7.1.1, 2.7.1.4). Catalysed by hexokinase: Btheta7330_04294; fructokinase: frlD (Btheta7330_01257), ydjH_3 (Btheta7330_04995).
  Sucrose <=> D-Fructose. Sucrose + H2O <=> D-Fructose + D-Glucose (R00801, EC 3.2.1.20, 3.2.1.26). Catalysed by alpha-glucosidase: yicI_1 (Btheta7330_00033), Btheta7330_00616, Btheta7330_00620, Btheta7330_01141, Btheta7330_02273, Btheta7330_03232, yicI_5 (Btheta7330_05001), Btheta7330_05008, Btheta7330_05136; beta-fructofuranosidase: scrB (Btheta7330_01254).
  (S)-3-Methyl-2-oxopentanoic acid + Enzyme N6-(lipoyl)lysine <=> [Dihydrolipoyllysine-residue (2-methylpropanoyl)transferase] S-(2-methylbutanoyl)dihydrolipoyllysine + CO2 (R04225, EC 1.2.4.4). Catalysed by 2-oxoisovalerate dehydrogenase E1 component: bfmBAB (Btheta7330_03065).
  Enzyme N6-(dihydrolipoyl)lysine + NAD+ <=> Enzyme N6-(lipoyl)lysine + NADH + H+ (R07618, EC 1.8.1.4). Catalysed by dihydrolipoyl dehydrogenase: lpd, pdhD.

Other genes on the map
  ppdK (Btheta7330_02160): Pyruvate, phosphate dikinase [K01006; EC 2.7.9.1]
  Btheta7330_02505: N-carbamoyl-D-amino acid hydrolase [K12251; EC 3.5.1.53]

The pathway described above: Biosynthesis of secondary metabolites - Bacteroides thetaiotaomicron 7330
KEGG pathway btho01110

Modules complete in this genome
  Lysine biosynthesis, DAP aminotransferase pathway, aspartate => lysine (M00527)
  Valine/isoleucine biosynthesis, pyruvate => valine / 2-oxobutanoate => isoleucine (M00019)
  Cysteine biosynthesis, serine => cysteine (M00021)
  Tryptophan biosynthesis, chorismate => tryptophan (M00023)
  Riboflavin biosynthesis, plants and bacteria, GTP => riboflavin/FMN/FAD (M00125)
  Histidine biosynthesis, PRPP => histidine (M00026)
  Pantothenate biosynthesis, valine/L-aspartate => pantothenate (M00119)
  Leucine biosynthesis, 2-oxoisovalerate => 2-oxoisocaproate (M00432)
  dTDP-L-Rha biosynthesis, Glc-1P => dTDP-L-Rha (M00793)

Related pathways
  Glycolysis / Gluconeogenesis; Citrate cycle (TCA cycle); Pentose phosphate pathway; Ascorbate and aldarate metabolism; Ubiquinone and other terpenoid-quinone biosynthesis; Arginine biosynthesis; Purine metabolism; Alanine, aspartate and glutamate metabolism; Glycine, serine and threonine metabolism; Monobactam biosynthesis; Cysteine and methionine metabolism; Valine, leucine and isoleucine degradation; Valine, leucine and isoleucine biosynthesis; Lysine biosynthesis; Carbapenem biosynthesis; Histidine metabolism; Tryptophan metabolism; Phenylalanine, tyrosine and tryptophan biosynthesis; Novobiocin biosynthesis; Phosphonate and phosphinate metabolism; Cyanoamino acid metabolism; Starch and sucrose metabolism; Streptomycin biosynthesis; Polyketide sugar unit biosynthesis; Neomycin, kanamycin and gentamicin biosynthesis; Acarbose and validamycin biosynthesis; Glycerophospholipid metabolism; Glyoxylate and dicarboxylate metabolism; Butanoate metabolism; Riboflavin metabolism; Pantothenate and CoA biosynthesis; Porphyrin metabolism; Terpenoid backbone biosynthesis; Biosynthesis of various antibiotics; Biosynthesis of various plant secondary metabolites
